Organism: Mus musculus
EC: 2.7.8.1; 2.7.8.2

Function:
Catalyzes both phosphatidylcholine and phosphatidylethanolamine biosynthesis from CDP-choline and CDP-ethanolamine, respectively. Involved in protein-dependent process of phospholipid transport to distribute phosphatidyl choline to the lumenal surface. Has a higher cholinephosphotransferase activity than ethanolaminephosphotransferase activity (By similarity).

Reactions catalysed:
CDP-ethanolamine + 1,2-Diacyl-sn-glycerol => an L-1-Phosphatidylethanolamine + Cytidine monophosphate
1,2-Diacyl-sn-glycerol + CDP-Choline => Phosphatidylcholine + Cytidine monophosphate + Hydrogen Ion
CDP-ethanolamine + DG(16:0/16:0/0:0) => Cytidine monophosphate + PE(16:0/16:0)
CDP-Choline + DG(16:0/16:0/0:0) => Cytidine monophosphate + Hydrogen Ion + PC(16:0/16:0)
CDP-ethanolamine + DG(14:0/14:0/0:0) => Cytidine monophosphate + PE(14:0/14:0)
CDP-Choline + DG(14:0/14:0/0:0) => Cytidine monophosphate + Hydrogen Ion + PC(14:0/14:0)
CDP-ethanolamine + DG(14:0/14:1(9Z)/0:0) => Cytidine monophosphate + PE(14:0/14:1(9Z))
CDP-Choline + DG(14:0/14:1(9Z)/0:0) => Cytidine monophosphate + Hydrogen Ion + PC(14:0/14:1(9Z))
CDP-ethanolamine + DG(14:0/15:0/0:0) => Cytidine monophosphate + PE(14:0/15:0)
CDP-Choline + DG(14:0/15:0/0:0) => Cytidine monophosphate + Hydrogen Ion + PC(14:0/15:0)
CDP-ethanolamine + DG(14:0/16:0/0:0) => Cytidine monophosphate + PE(14:0/16:0)
CDP-Choline + DG(14:0/16:0/0:0) => Cytidine monophosphate + Hydrogen Ion + PC(14:0/16:0)
CDP-ethanolamine + DG(14:0/16:1(9Z)/0:0) => Cytidine monophosphate + PE(14:0/16:1(9Z))
CDP-Choline + DG(14:0/16:1(9Z)/0:0) => Cytidine monophosphate + Hydrogen Ion + PC(14:0/16:1(9Z))
CDP-ethanolamine + DG(14:0/18:0/0:0) => Cytidine monophosphate + PE(14:0/18:0)
CDP-Choline + DG(14:0/18:0/0:0) => Cytidine monophosphate + Hydrogen Ion + PC(14:0/18:0)
CDP-ethanolamine + DG(14:0/18:1(11Z)/0:0) => Cytidine monophosphate + PE(14:0/18:1(11Z))
CDP-Choline + DG(14:0/18:1(11Z)/0:0) => Cytidine monophosphate + Hydrogen Ion + PC(14:0/18:1(11Z))
CDP-ethanolamine + DG(14:0/18:1(9Z)/0:0) => Cytidine monophosphate + PE(14:0/18:1(9Z))
CDP-Choline + DG(14:0/18:1(9Z)/0:0) => Cytidine monophosphate + Hydrogen Ion + PC(14:0/18:1(9Z))
CDP-ethanolamine + DG(14:0/18:2(9Z,12Z)/0:0) => Cytidine monophosphate + PE(14:0/18:2(9Z,12Z))
CDP-Choline + DG(14:0/18:2(9Z,12Z)/0:0) => Cytidine monophosphate + Hydrogen Ion + PC(14:0/18:2(9Z,12Z))
CDP-ethanolamine + DG(14:0/18:3(6Z,9Z,12Z)/0:0) => Cytidine monophosphate + PE(14:0/18:3(6Z,9Z,12Z))
CDP-Choline + DG(14:0/18:3(6Z,9Z,12Z)/0:0) => Cytidine monophosphate + Hydrogen Ion + PC(14:0/18:3(6Z,9Z,12Z))
CDP-ethanolamine + DG(14:0/18:3(9Z,12Z,15Z)/0:0) => Cytidine monophosphate + PE(14:0/18:3(9Z,12Z,15Z))
CDP-Choline + DG(14:0/18:3(9Z,12Z,15Z)/0:0) => Cytidine monophosphate + Hydrogen Ion + PC(14:0/18:3(9Z,12Z,15Z))
CDP-ethanolamine + DG(14:0/18:4(6Z,9Z,12Z,15Z)/0:0) => Cytidine monophosphate + PE(14:0/18:4(6Z,9Z,12Z,15Z))
CDP-Choline + DG(14:0/18:4(6Z,9Z,12Z,15Z)/0:0) => Cytidine monophosphate + Hydrogen Ion + PC(14:0/18:4(6Z,9Z,12Z,15Z))
CDP-ethanolamine + DG(14:0/20:0/0:0) => Cytidine monophosphate + PE(14:0/20:0)
CDP-Choline + DG(14:0/20:0/0:0) => Cytidine monophosphate + Hydrogen Ion + PC(14:0/20:0)
CDP-ethanolamine + DG(14:0/20:1(11Z)/0:0) => Cytidine monophosphate + PE(14:0/20:1(11Z))
CDP-Choline + DG(14:0/20:1(11Z)/0:0) => Cytidine monophosphate + Hydrogen Ion + PC(14:0/20:1(11Z))
CDP-ethanolamine + DG(14:0/20:2(11Z,14Z)/0:0) => Cytidine monophosphate + PE(14:0/20:2(11Z,14Z))
CDP-Choline + DG(14:0/20:2(11Z,14Z)/0:0) => Cytidine monophosphate + Hydrogen Ion + PC(14:0/20:2(11Z,14Z))
CDP-ethanolamine + DG(14:0/20:3(5Z,8Z,11Z)/0:0) => Cytidine monophosphate + PE(14:0/20:3(5Z,8Z,11Z))
CDP-Choline + DG(14:0/20:3(5Z,8Z,11Z)/0:0) => Cytidine monophosphate + Hydrogen Ion + PC(14:0/20:3(5Z,8Z,11Z))
CDP-ethanolamine + DG(14:0/20:3(8Z,11Z,14Z)/0:0) => Cytidine monophosphate + PE(14:0/20:3(8Z,11Z,14Z))
CDP-Choline + DG(14:0/20:3(8Z,11Z,14Z)/0:0) => Cytidine monophosphate + Hydrogen Ion + PC(14:0/20:3(8Z,11Z,14Z))
CDP-ethanolamine + DG(14:0/20:4(5Z,8Z,11Z,14Z)/0:0) => Cytidine monophosphate + PE(14:0/20:4(5Z,8Z,11Z,14Z))
CDP-Choline + DG(14:0/20:4(5Z,8Z,11Z,14Z)/0:0) => Cytidine monophosphate + Hydrogen Ion + PC(14:0/20:4(5Z,8Z,11Z,14Z))
CDP-ethanolamine + DG(14:0/20:4(8Z,11Z,14Z,17Z)/0:0) => Cytidine monophosphate + PE(14:0/20:4(8Z,11Z,14Z,17Z))
CDP-Choline + DG(14:0/20:4(8Z,11Z,14Z,17Z)/0:0) => Cytidine monophosphate + Hydrogen Ion + PC(14:0/20:4(8Z,11Z,14Z,17Z))
CDP-ethanolamine + DG(14:0/20:5(5Z,8Z,11Z,14Z,17Z)/0:0) => Cytidine monophosphate + PE(14:0/20:5(5Z,8Z,11Z,14Z,17Z))
CDP-Choline + DG(14:0/20:5(5Z,8Z,11Z,14Z,17Z)/0:0) => Cytidine monophosphate + Hydrogen Ion + PC(14:0/20:5(5Z,8Z,11Z,14Z,17Z))
CDP-ethanolamine + DG(14:0/22:0/0:0) => Cytidine monophosphate + PE(14:0/22:0)
CDP-Choline + DG(14:0/22:0/0:0) => Cytidine monophosphate + Hydrogen Ion + PC(14:0/22:0)
CDP-ethanolamine + DG(14:0/22:1(13Z)/0:0) => Cytidine monophosphate + PE(14:0/22:1(13Z))
CDP-Choline + DG(14:0/22:1(13Z)/0:0) => Cytidine monophosphate + Hydrogen Ion + PC(14:0/22:1(13Z))
CDP-ethanolamine + DG(14:0/22:2(13Z,16Z)/0:0) => Cytidine monophosphate + PE(14:0/22:2(13Z,16Z))
CDP-Choline + DG(14:0/22:2(13Z,16Z)/0:0) => Cytidine monophosphate + Hydrogen Ion + PC(14:0/22:2(13Z,16Z))
CDP-ethanolamine + DG(14:0/22:4(7Z,10Z,13Z,16Z)/0:0) => Cytidine monophosphate + PE(14:0/22:4(7Z,10Z,13Z,16Z))
CDP-Choline + DG(14:0/22:4(7Z,10Z,13Z,16Z)/0:0) => Cytidine monophosphate + Hydrogen Ion + PC(14:0/22:4(7Z,10Z,13Z,16Z))
CDP-ethanolamine + DG(14:0/22:5(4Z,7Z,10Z,13Z,16Z)/0:0) => Cytidine monophosphate + PE(14:0/22:5(4Z,7Z,10Z,13Z,16Z))
CDP-Choline + DG(14:0/22:5(4Z,7Z,10Z,13Z,16Z)/0:0) => Cytidine monophosphate + Hydrogen Ion + PC(14:0/22:5(4Z,7Z,10Z,13Z,16Z))
CDP-ethanolamine + DG(14:0/22:5(7Z,10Z,13Z,16Z,19Z)/0:0) => Cytidine monophosphate + PE(14:0/22:5(7Z,10Z,13Z,16Z,19Z))
CDP-Choline + DG(14:0/22:5(7Z,10Z,13Z,16Z,19Z)/0:0) => Cytidine monophosphate + Hydrogen Ion + PC(14:0/22:5(7Z,10Z,13Z,16Z,19Z))
CDP-ethanolamine + DG(14:0/22:6(4Z,7Z,10Z,13Z,16Z,19Z)/0:0) => Cytidine monophosphate + PE(14:0/22:6(4Z,7Z,10Z,13Z,16Z,19Z))
CDP-Choline + DG(14:0/22:6(4Z,7Z,10Z,13Z,16Z,19Z)/0:0) => Cytidine monophosphate + Hydrogen Ion + PC(14:0/22:6(4Z,7Z,10Z,13Z,16Z,19Z))
CDP-ethanolamine + DG(14:0/24:0/0:0) => Cytidine monophosphate + PE(14:0/24:0)
CDP-Choline + DG(14:0/24:0/0:0) => Cytidine monophosphate + Hydrogen Ion + PC(14:0/24:0)
CDP-ethanolamine + DG(14:0/24:1(15Z)/0:0) => Cytidine monophosphate + PE(14:0/24:1(15Z))
CDP-Choline + DG(14:0/24:1(15Z)/0:0) => Cytidine monophosphate + Hydrogen Ion + PC(14:0/24:1(15Z))
CDP-ethanolamine + DG(14:1(9Z)/14:1(9Z)/0:0) => Cytidine monophosphate + PE(14:1(9Z)/14:1(9Z))
CDP-Choline + DG(14:1(9Z)/14:1(9Z)/0:0) => Cytidine monophosphate + Hydrogen Ion + PC(14:1(9Z)/14:1(9Z))
CDP-ethanolamine + DG(14:1(9Z)/15:0/0:0) => Cytidine monophosphate + PE(14:1(9Z)/15:0)
CDP-Choline + DG(14:1(9Z)/15:0/0:0) => Cytidine monophosphate + Hydrogen Ion + PC(14:1(9Z)/15:0)
CDP-ethanolamine + DG(14:1(9Z)/16:0/0:0) => Cytidine monophosphate + PE(14:1(9Z)/16:0)
CDP-Choline + DG(14:1(9Z)/16:0/0:0) => Cytidine monophosphate + Hydrogen Ion + PC(14:1(9Z)/16:0)
CDP-ethanolamine + DG(14:1(9Z)/16:1(9Z)/0:0) => Cytidine monophosphate + PE(14:1(9Z)/16:1(9Z))
CDP-Choline + DG(14:1(9Z)/16:1(9Z)/0:0) => Cytidine monophosphate + Hydrogen Ion + PC(14:1(9Z)/16:1(9Z))
CDP-ethanolamine + DG(14:1(9Z)/18:0/0:0) => Cytidine monophosphate + PE(14:1(9Z)/18:0)
CDP-Choline + DG(14:1(9Z)/18:0/0:0) => Cytidine monophosphate + Hydrogen Ion + PC(14:1(9Z)/18:0)
CDP-ethanolamine + DG(14:1(9Z)/18:1(11Z)/0:0) => Cytidine monophosphate + PE(14:1(9Z)/18:1(11Z))
CDP-Choline + DG(14:1(9Z)/18:1(11Z)/0:0) => Cytidine monophosphate + Hydrogen Ion + PC(14:1(9Z)/18:1(11Z))
CDP-ethanolamine + DG(14:1(9Z)/18:1(9Z)/0:0) => Cytidine monophosphate + PE(14:1(9Z)/18:1(9Z))
CDP-Choline + DG(14:1(9Z)/18:1(9Z)/0:0) => Cytidine monophosphate + Hydrogen Ion + PC(14:1(9Z)/18:1(9Z))
CDP-ethanolamine + DG(14:1(9Z)/18:2(9Z,12Z)/0:0) => Cytidine monophosphate + PE(14:1(9Z)/18:2(9Z,12Z))
CDP-Choline + DG(14:1(9Z)/18:2(9Z,12Z)/0:0) => Cytidine monophosphate + Hydrogen Ion + PC(14:1(9Z)/18:2(9Z,12Z))
CDP-ethanolamine + DG(14:1(9Z)/18:3(6Z,9Z,12Z)/0:0) => Cytidine monophosphate + PE(14:1(9Z)/18:3(6Z,9Z,12Z))
CDP-Choline + DG(14:1(9Z)/18:3(6Z,9Z,12Z)/0:0) => Cytidine monophosphate + Hydrogen Ion + PC(14:1(9Z)/18:3(6Z,9Z,12Z))
CDP-ethanolamine + DG(14:1(9Z)/18:3(9Z,12Z,15Z)/0:0) => Cytidine monophosphate + PE(14:1(9Z)/18:3(9Z,12Z,15Z))
CDP-Choline + DG(14:1(9Z)/18:3(9Z,12Z,15Z)/0:0) => Cytidine monophosphate + Hydrogen Ion + PC(14:1(9Z)/18:3(9Z,12Z,15Z))
CDP-ethanolamine + DG(14:1(9Z)/18:4(6Z,9Z,12Z,15Z)/0:0) => Cytidine monophosphate + PE(14:1(9Z)/18:4(6Z,9Z,12Z,15Z))
CDP-Choline + DG(14:1(9Z)/18:4(6Z,9Z,12Z,15Z)/0:0) => Cytidine monophosphate + Hydrogen Ion + PC(14:1(9Z)/18:4(6Z,9Z,12Z,15Z))
CDP-ethanolamine + DG(14:1(9Z)/20:0/0:0) => Cytidine monophosphate + PE(14:1(9Z)/20:0)
CDP-Choline + DG(14:1(9Z)/20:0/0:0) => Cytidine monophosphate + Hydrogen Ion + PC(14:1(9Z)/20:0)
CDP-ethanolamine + DG(14:1(9Z)/20:1(11Z)/0:0) => Cytidine monophosphate + PE(14:1(9Z)/20:1(11Z))
CDP-Choline + DG(14:1(9Z)/20:1(11Z)/0:0) => Cytidine monophosphate + Hydrogen Ion + PC(14:1(9Z)/20:1(11Z))
CDP-ethanolamine + DG(14:1(9Z)/20:2(11Z,14Z)/0:0) => Cytidine monophosphate + PE(14:1(9Z)/20:2(11Z,14Z))
CDP-Choline + DG(14:1(9Z)/20:2(11Z,14Z)/0:0) => Cytidine monophosphate + Hydrogen Ion + PC(14:1(9Z)/20:2(11Z,14Z))
CDP-ethanolamine + DG(14:1(9Z)/20:3(5Z,8Z,11Z)/0:0) => Cytidine monophosphate + PE(14:1(9Z)/20:3(5Z,8Z,11Z))
CDP-Choline + DG(14:1(9Z)/20:3(5Z,8Z,11Z)/0:0) => Cytidine monophosphate + Hydrogen Ion + PC(14:1(9Z)/20:3(5Z,8Z,11Z))
CDP-ethanolamine + DG(14:1(9Z)/20:3(8Z,11Z,14Z)/0:0) => Cytidine monophosphate + PE(14:1(9Z)/20:3(8Z,11Z,14Z))
CDP-Choline + DG(14:1(9Z)/20:3(8Z,11Z,14Z)/0:0) => Cytidine monophosphate + Hydrogen Ion + PC(14:1(9Z)/20:3(8Z,11Z,14Z))
CDP-ethanolamine + DG(14:1(9Z)/20:4(5Z,8Z,11Z,14Z)/0:0) => Cytidine monophosphate + PE(14:1(9Z)/20:4(5Z,8Z,11Z,14Z))
CDP-Choline + DG(14:1(9Z)/20:4(5Z,8Z,11Z,14Z)/0:0) => Cytidine monophosphate + Hydrogen Ion + PC(14:1(9Z)/20:4(5Z,8Z,11Z,14Z))
CDP-ethanolamine + DG(14:1(9Z)/20:4(8Z,11Z,14Z,17Z)/0:0) => Cytidine monophosphate + PE(14:1(9Z)/20:4(8Z,11Z,14Z,17Z))
CDP-Choline + DG(14:1(9Z)/20:4(8Z,11Z,14Z,17Z)/0:0) => Cytidine monophosphate + Hydrogen Ion + PC(14:1(9Z)/20:4(8Z,11Z,14Z,17Z))
CDP-ethanolamine + DG(14:1(9Z)/20:5(5Z,8Z,11Z,14Z,17Z)/0:0) => Cytidine monophosphate + PE(14:1(9Z)/20:5(5Z,8Z,11Z,14Z,17Z))
CDP-Choline + DG(14:1(9Z)/20:5(5Z,8Z,11Z,14Z,17Z)/0:0) => Cytidine monophosphate + Hydrogen Ion + PC(14:1(9Z)/20:5(5Z,8Z,11Z,14Z,17Z))
CDP-ethanolamine + DG(14:1(9Z)/22:0/0:0) => Cytidine monophosphate + PE(14:1(9Z)/22:0)
CDP-Choline + DG(14:1(9Z)/22:0/0:0) => Cytidine monophosphate + Hydrogen Ion + PC(14:1(9Z)/22:0)
CDP-ethanolamine + DG(14:1(9Z)/22:1(13Z)/0:0) => Cytidine monophosphate + PE(14:1(9Z)/22:1(13Z))
CDP-Choline + DG(14:1(9Z)/22:1(13Z)/0:0) => Cytidine monophosphate + Hydrogen Ion + PC(14:1(9Z)/22:1(13Z))
CDP-ethanolamine + DG(14:1(9Z)/22:2(13Z,16Z)/0:0) => Cytidine monophosphate + PE(14:1(9Z)/22:2(13Z,16Z))
CDP-Choline + DG(14:1(9Z)/22:2(13Z,16Z)/0:0) => Cytidine monophosphate + Hydrogen Ion + PC(14:1(9Z)/22:2(13Z,16Z))
CDP-ethanolamine + DG(14:1(9Z)/22:4(7Z,10Z,13Z,16Z)/0:0) => Cytidine monophosphate + PE(14:1(9Z)/22:4(7Z,10Z,13Z,16Z))
CDP-Choline + DG(14:1(9Z)/22:4(7Z,10Z,13Z,16Z)/0:0) => Cytidine monophosphate + Hydrogen Ion + PC(14:1(9Z)/22:4(7Z,10Z,13Z,16Z))
CDP-ethanolamine + DG(14:1(9Z)/22:5(4Z,7Z,10Z,13Z,16Z)/0:0) => Cytidine monophosphate + PE(14:1(9Z)/22:5(4Z,7Z,10Z,13Z,16Z))
CDP-Choline + DG(14:1(9Z)/22:5(4Z,7Z,10Z,13Z,16Z)/0:0) => Cytidine monophosphate + Hydrogen Ion + PC(14:1(9Z)/22:5(4Z,7Z,10Z,13Z,16Z))
CDP-ethanolamine + DG(14:1(9Z)/22:5(7Z,10Z,13Z,16Z,19Z)/0:0) => Cytidine monophosphate + PE(14:1(9Z)/22:5(7Z,10Z,13Z,16Z,19Z))
CDP-Choline + DG(14:1(9Z)/22:5(7Z,10Z,13Z,16Z,19Z)/0:0) => Cytidine monophosphate + Hydrogen Ion + PC(14:1(9Z)/22:5(7Z,10Z,13Z,16Z,19Z))
CDP-ethanolamine + DG(14:1(9Z)/22:6(4Z,7Z,10Z,13Z,16Z,19Z)/0:0) => Cytidine monophosphate + PE(14:1(9Z)/22:6(4Z,7Z,10Z,13Z,16Z,19Z))
CDP-Choline + DG(14:1(9Z)/22:6(4Z,7Z,10Z,13Z,16Z,19Z)/0:0) => Cytidine monophosphate + Hydrogen Ion + PC(14:1(9Z)/22:6(4Z,7Z,10Z,13Z,16Z,19Z))
CDP-ethanolamine + DG(14:1(9Z)/24:0/0:0) => Cytidine monophosphate + PE(14:1(9Z)/24:0)
CDP-Choline + DG(14:1(9Z)/24:0/0:0) => Cytidine monophosphate + Hydrogen Ion + PC(14:1(9Z)/24:0)
CDP-ethanolamine + DG(14:1(9Z)/24:1(15Z)/0:0) => Cytidine monophosphate + PE(14:1(9Z)/24:1(15Z))
CDP-Choline + DG(14:1(9Z)/24:1(15Z)/0:0) => Cytidine monophosphate + Hydrogen Ion + PC(14:1(9Z)/24:1(15Z))
CDP-ethanolamine + DG(15:0/15:0/0:0) => Cytidine monophosphate + PE(15:0/15:0)
CDP-Choline + DG(15:0/15:0/0:0) => Cytidine monophosphate + Hydrogen Ion + PC(15:0/15:0)
CDP-ethanolamine + DG(15:0/16:0/0:0) => Cytidine monophosphate + PE(15:0/16:0)
CDP-Choline + DG(15:0/16:0/0:0) => Cytidine monophosphate + Hydrogen Ion + PC(15:0/16:0)
CDP-ethanolamine + DG(15:0/16:1(9Z)/0:0) => Cytidine monophosphate + PE(15:0/16:1(9Z))
CDP-Choline + DG(15:0/16:1(9Z)/0:0) => Cytidine monophosphate + Hydrogen Ion + PC(15:0/16:1(9Z))
CDP-ethanolamine + DG(15:0/18:0/0:0) => Cytidine monophosphate + PE(15:0/18:0)
CDP-Choline + DG(15:0/18:0/0:0) => Cytidine monophosphate + Hydrogen Ion + PC(15:0/18:0)
CDP-ethanolamine + DG(15:0/18:1(11Z)/0:0) => Cytidine monophosphate + PE(15:0/18:1(11Z))
CDP-Choline + DG(15:0/18:1(11Z)/0:0) => Cytidine monophosphate + Hydrogen Ion + PC(15:0/18:1(11Z))
CDP-ethanolamine + DG(15:0/18:1(9Z)/0:0) => Cytidine monophosphate + PE(15:0/18:1(9Z))
CDP-Choline + DG(15:0/18:1(9Z)/0:0) => Cytidine monophosphate + Hydrogen Ion + PC(15:0/18:1(9Z))
CDP-ethanolamine + DG(15:0/18:2(9Z,12Z)/0:0) => Cytidine monophosphate + PE(15:0/18:2(9Z,12Z))
CDP-Choline + DG(15:0/18:2(9Z,12Z)/0:0) => Cytidine monophosphate + Hydrogen Ion + PC(15:0/18:2(9Z,12Z))
CDP-ethanolamine + DG(15:0/18:3(6Z,9Z,12Z)/0:0) => Cytidine monophosphate + PE(15:0/18:3(6Z,9Z,12Z))
CDP-Choline + DG(15:0/18:3(6Z,9Z,12Z)/0:0) => Cytidine monophosphate + Hydrogen Ion + PC(15:0/18:3(6Z,9Z,12Z))
CDP-ethanolamine + DG(15:0/18:3(9Z,12Z,15Z)/0:0) => Cytidine monophosphate + PE(15:0/18:3(9Z,12Z,15Z))
CDP-Choline + DG(15:0/18:3(9Z,12Z,15Z)/0:0) => Cytidine monophosphate + Hydrogen Ion + PC(15:0/18:3(9Z,12Z,15Z))
CDP-ethanolamine + DG(15:0/18:4(6Z,9Z,12Z,15Z)/0:0) => Cytidine monophosphate + PE(15:0/18:4(6Z,9Z,12Z,15Z))
CDP-Choline + DG(15:0/18:4(6Z,9Z,12Z,15Z)/0:0) => Cytidine monophosphate + Hydrogen Ion + PC(15:0/18:4(6Z,9Z,12Z,15Z))
CDP-ethanolamine + DG(15:0/20:0/0:0) => Cytidine monophosphate + PE(15:0/20:0)
CDP-Choline + DG(15:0/20:0/0:0) => Cytidine monophosphate + Hydrogen Ion + PC(15:0/20:0)
CDP-ethanolamine + DG(15:0/20:1(11Z)/0:0) => Cytidine monophosphate + PE(15:0/20:1(11Z))
CDP-Choline + DG(15:0/20:1(11Z)/0:0) => Cytidine monophosphate + Hydrogen Ion + PC(15:0/20:1(11Z))
CDP-ethanolamine + DG(15:0/20:2(11Z,14Z)/0:0) => Cytidine monophosphate + PE(15:0/20:2(11Z,14Z))
CDP-Choline + DG(15:0/20:2(11Z,14Z)/0:0) => Cytidine monophosphate + Hydrogen Ion + PC(15:0/20:2(11Z,14Z))
CDP-ethanolamine + DG(15:0/20:3(5Z,8Z,11Z)/0:0) => Cytidine monophosphate + PE(15:0/20:3(5Z,8Z,11Z))
CDP-Choline + DG(15:0/20:3(5Z,8Z,11Z)/0:0) => Cytidine monophosphate + Hydrogen Ion + PC(15:0/20:3(5Z,8Z,11Z))
CDP-ethanolamine + DG(15:0/20:3(8Z,11Z,14Z)/0:0) => Cytidine monophosphate + PE(15:0/20:3(8Z,11Z,14Z))
CDP-Choline + DG(15:0/20:3(8Z,11Z,14Z)/0:0) => Cytidine monophosphate + Hydrogen Ion + PC(15:0/20:3(8Z,11Z,14Z))
CDP-ethanolamine + DG(15:0/20:4(5Z,8Z,11Z,14Z)/0:0) => Cytidine monophosphate + PE(15:0/20:4(5Z,8Z,11Z,14Z))
CDP-Choline + DG(15:0/20:4(5Z,8Z,11Z,14Z)/0:0) => Cytidine monophosphate + Hydrogen Ion + PC(15:0/20:4(5Z,8Z,11Z,14Z))
CDP-ethanolamine + DG(15:0/20:4(8Z,11Z,14Z,17Z)/0:0) => Cytidine monophosphate + PE(15:0/20:4(8Z,11Z,14Z,17Z))
CDP-Choline + DG(15:0/20:4(8Z,11Z,14Z,17Z)/0:0) => Cytidine monophosphate + Hydrogen Ion + PC(15:0/20:4(8Z,11Z,14Z,17Z))
CDP-ethanolamine + DG(15:0/20:5(5Z,8Z,11Z,14Z,17Z)/0:0) => Cytidine monophosphate + PE(15:0/20:5(5Z,8Z,11Z,14Z,17Z))
CDP-Choline + DG(15:0/20:5(5Z,8Z,11Z,14Z,17Z)/0:0) => Cytidine monophosphate + Hydrogen Ion + PC(15:0/20:5(5Z,8Z,11Z,14Z,17Z))
CDP-ethanolamine + DG(15:0/22:0/0:0) => Cytidine monophosphate + PE(15:0/22:0)
CDP-Choline + DG(15:0/22:0/0:0) => Cytidine monophosphate + Hydrogen Ion + PC(15:0/22:0)
CDP-ethanolamine + DG(15:0/22:1(13Z)/0:0) => Cytidine monophosphate + PE(15:0/22:1(13Z))
CDP-Choline + DG(15:0/22:1(13Z)/0:0) => Cytidine monophosphate + Hydrogen Ion + PC(15:0/22:1(13Z))
CDP-ethanolamine + DG(15:0/22:2(13Z,16Z)/0:0) => Cytidine monophosphate + PE(15:0/22:2(13Z,16Z))
CDP-Choline + DG(15:0/22:2(13Z,16Z)/0:0) => Cytidine monophosphate + Hydrogen Ion + PC(15:0/22:2(13Z,16Z))
CDP-ethanolamine + DG(15:0/22:4(7Z,10Z,13Z,16Z)/0:0) => Cytidine monophosphate + PE(15:0/22:4(7Z,10Z,13Z,16Z))
CDP-Choline + DG(15:0/22:4(7Z,10Z,13Z,16Z)/0:0) => Cytidine monophosphate + Hydrogen Ion + PC(15:0/22:4(7Z,10Z,13Z,16Z))
CDP-ethanolamine + DG(15:0/22:5(4Z,7Z,10Z,13Z,16Z)/0:0) => Cytidine monophosphate + PE(15:0/22:5(4Z,7Z,10Z,13Z,16Z))
CDP-Choline + DG(15:0/22:5(4Z,7Z,10Z,13Z,16Z)/0:0) => Cytidine monophosphate + Hydrogen Ion + PC(15:0/22:5(4Z,7Z,10Z,13Z,16Z))
CDP-ethanolamine + DG(15:0/22:5(7Z,10Z,13Z,16Z,19Z)/0:0) => Cytidine monophosphate + PE(15:0/22:5(7Z,10Z,13Z,16Z,19Z))
CDP-Choline + DG(15:0/22:5(7Z,10Z,13Z,16Z,19Z)/0:0) => Cytidine monophosphate + Hydrogen Ion + PC(15:0/22:5(7Z,10Z,13Z,16Z,19Z))
CDP-ethanolamine + DG(15:0/22:6(4Z,7Z,10Z,13Z,16Z,19Z)/0:0) => Cytidine monophosphate + PE(15:0/22:6(4Z,7Z,10Z,13Z,16Z,19Z))
CDP-Choline + DG(15:0/22:6(4Z,7Z,10Z,13Z,16Z,19Z)/0:0) => Cytidine monophosphate + Hydrogen Ion + PC(15:0/22:6(4Z,7Z,10Z,13Z,16Z,19Z))
CDP-ethanolamine + DG(15:0/24:0/0:0) => Cytidine monophosphate + PE(15:0/24:0)
CDP-Choline + DG(15:0/24:0/0:0) => Cytidine monophosphate + Hydrogen Ion + PC(15:0/24:0)
CDP-ethanolamine + DG(15:0/24:1(15Z)/0:0) => Cytidine monophosphate + PE(15:0/24:1(15Z))
CDP-Choline + DG(15:0/24:1(15Z)/0:0) => Cytidine monophosphate + Hydrogen Ion + PC(15:0/24:1(15Z))
CDP-ethanolamine + DG(16:0/16:1(9Z)/0:0) => Cytidine monophosphate + PE(16:0/16:1(9Z))
CDP-Choline + DG(16:0/16:1(9Z)/0:0) => Cytidine monophosphate + Hydrogen Ion + PC(16:0/16:1(9Z))
CDP-ethanolamine + DG(16:0/18:0/0:0) => Cytidine monophosphate + PE(16:0/18:0)
CDP-Choline + DG(16:0/18:0/0:0) => Cytidine monophosphate + Hydrogen Ion + PC(16:0/18:0)
CDP-ethanolamine + DG(16:0/18:1(11Z)/0:0) => Cytidine monophosphate + PE(16:0/18:1(11Z))
CDP-Choline + DG(16:0/18:1(11Z)/0:0) => Cytidine monophosphate + Hydrogen Ion + PC(16:0/18:1(11Z))
CDP-ethanolamine + DG(16:0/18:1(9Z)/0:0) => Cytidine monophosphate + PE(16:0/18:1(9Z))
CDP-Choline + DG(16:0/18:1(9Z)/0:0) => Cytidine monophosphate + Hydrogen Ion + PC(16:0/18:1(9Z))
CDP-ethanolamine + DG(16:0/18:2(9Z,12Z)/0:0) => Cytidine monophosphate + PE(16:0/18:2(9Z,12Z))
CDP-Choline + DG(16:0/18:2(9Z,12Z)/0:0) => Cytidine monophosphate + Hydrogen Ion + PC(16:0/18:2(9Z,12Z))
CDP-ethanolamine + DG(16:0/18:3(6Z,9Z,12Z)/0:0) => Cytidine monophosphate + PE(16:0/18:3(6Z,9Z,12Z))
CDP-Choline + DG(16:0/18:3(6Z,9Z,12Z)/0:0) => Cytidine monophosphate + Hydrogen Ion + PC(16:0/18:3(6Z,9Z,12Z))
CDP-ethanolamine + DG(16:0/18:3(9Z,12Z,15Z)/0:0) => Cytidine monophosphate + PE(16:0/18:3(9Z,12Z,15Z))
CDP-Choline + DG(16:0/18:3(9Z,12Z,15Z)/0:0) => Cytidine monophosphate + Hydrogen Ion + PC(16:0/18:3(9Z,12Z,15Z))
CDP-ethanolamine + DG(16:0/18:4(6Z,9Z,12Z,15Z)/0:0) => Cytidine monophosphate + PE(16:0/18:4(6Z,9Z,12Z,15Z))
CDP-Choline + DG(16:0/18:4(6Z,9Z,12Z,15Z)/0:0) => Cytidine monophosphate + Hydrogen Ion + PC(16:0/18:4(6Z,9Z,12Z,15Z))
CDP-ethanolamine + DG(16:0/20:0/0:0) => Cytidine monophosphate + PE(16:0/20:0)
CDP-Choline + DG(16:0/20:0/0:0) => Cytidine monophosphate + Hydrogen Ion + PC(16:0/20:0)
CDP-ethanolamine + DG(16:0/20:1(11Z)/0:0) => Cytidine monophosphate + PE(16:0/20:1(11Z))
CDP-Choline + DG(16:0/20:1(11Z)/0:0) => Cytidine monophosphate + Hydrogen Ion + PC(16:0/20:1(11Z))
CDP-ethanolamine + DG(16:0/20:2(11Z,14Z)/0:0) => Cytidine monophosphate + PE(16:0/20:2(11Z,14Z))
CDP-Choline + DG(16:0/20:2(11Z,14Z)/0:0) => Cytidine monophosphate + Hydrogen Ion + PC(16:0/20:2(11Z,14Z))
CDP-ethanolamine + DG(16:0/20:3(5Z,8Z,11Z)/0:0) => Cytidine monophosphate + PE(16:0/20:3(5Z,8Z,11Z))
CDP-Choline + DG(16:0/20:3(5Z,8Z,11Z)/0:0) => Cytidine monophosphate + Hydrogen Ion + PC(16:0/20:3(5Z,8Z,11Z))
CDP-ethanolamine + DG(16:0/20:3(8Z,11Z,14Z)/0:0) => Cytidine monophosphate + PE(16:0/20:3(8Z,11Z,14Z))

Enzyme or complex: Choline/ethanolaminephosphotransferase (Choline/ethanolaminephosphotransferase 1, Cept1, UniProt Q8BGS7) (part 1 of 5)